One subsystem of Corynebacterium_ureicelerivorans (opencobra/cobratoolbox), a genome-scale metabolic model of Corynebacterium ureicelerivorans: 7 reactions and 6 genes.

- H2O + NAD+ + D-Erythrose 4-phosphate <-> 2 H+ + NADH + 4-Phospho-D-erythronate in the cytosol. Erythrose 4-phosphate dehydrogenase (EC 1.2.1.72), encoded by g.244935.CDS.1356.
- L-glutamine + D-ribulose 5-phosphate(2-) + Glyceraldehyde 3-phosphate -> 3 H2O + H+ + L-glutamate(1-) + phosphate + Pyridoxal 5'-phosphate in the cytosol. Pyridoxine biosynthesis glutamine amidotransferase, encoded by g.244935.CDS.1908.
- L-glutamate(1-) + 2-Oxo-3-hydroxy-4-phosphobutanoate <-> 2-Oxoglutarate + O-Phospho-4-hydroxy-L-threonine in the cytosol. O-Phospho-4-hydroxy-L-threonine:2-oxoglutarate aminotransferase (EC 2.6.1.52), encoded by g.244935.CDS.147.
- H2O + O-Phospho-4-hydroxy-L-threonine -> phosphate + 4-Hydroxy-L-threonine in the cytosol. 4-Hydroxy-L-threonine synthase (EC 4.2.3, 4.2.3.1), encoded by g.244935.CDS.1587.
- ATP + Pyridoxamine -> H+ + ADP + Pyridoxamine 5'-phosphate in the cytosol. pyridoxamine kinase (EC 2.7.1.35), encoded by g.244935.CDS.1070 or g.244935.CDS.807.
- ATP + Pyridoxal -> H+ + ADP + Pyridoxal 5'-phosphate in the cytosol. pyridoxal kinase (EC 2.7.1.35), encoded by g.244935.CDS.1070 or g.244935.CDS.807.
- ATP + Pyridoxine -> H+ + ADP + Pyridoxine 5'-phosphate in the cytosol. pyridoxine kinase (EC 2.7.1.35), encoded by g.244935.CDS.1070 or g.244935.CDS.807.

Genes: g.244935.CDS.1587, g.244935.CDS.1356, g.244935.CDS.147, g.244935.CDS.1908, g.244935.CDS.1070, g.244935.CDS.807

Subsystem: Vitamin B6 metabolism